Arginine and proline metabolism in an organism or community that the file does not name
Subsystem of SRR9275428.asm1 (Gibbons-Lab/2021_microbiome_course_data), a genome-scale metabolic model of an organism or community that the file does not name. It holds 32 reactions and 21 genes.
The model file names no subsystems; reactions are grouped by the subsystem or pathway that their identifiers have in BiGG, VMH, KEGG or MetaCyc, so a group may be only a fragment of its pathway.

reaction | equation | compartment | EC | gene rule | PMID
Aminobutyraldehyde dehydrogenase | 4-Aminobutanal + H2O + NAD+ → 4-Aminobutanoate + 2 H+ + NADH | cytosol | 1.2.1.-, 1.2.1.19, 1.2.1.3 | k141_36_165 | -
4-aminobutyrate transaminase | 4-Aminobutanoate + 2-Oxoglutarate → L-Glutamate + Succinic semialdehyde | cytosol | 2.6.1.19 | k141_1_75 or k141_36_103 | -
N-acetylglutamate synthase | Acetyl-CoA + L-Glutamate → N-Acetyl-L-glutamate + CoA + H+ | cytosol | 2.3.1.1 | k141_36_105 or k141_47_10 | -
Acetylglutamate kinase | N-Acetyl-L-glutamate + ATP → N-Acetyl-L-glutamyl 5-phosphate + ADP | cytosol | 2.7.2.8 | k141_36_104 | -
N-acetyl-g-glutamyl-phosphate reductase | N-Acetyl-L-glutamate 5-semialdehyde + NADP+ + Phosphate ⇌ N-Acetyl-L-glutamyl 5-phosphate + H+ + NADPH | cytosol | 1.2.1.38 | k141_36_106 | -
Acetylornithine transaminase | N2-Acetyl-L-ornithine + 2-Oxoglutarate ⇌ N-Acetyl-L-glutamate 5-semialdehyde + L-Glutamate | cytosol | 2.6.1.11 | k141_36_103 | -
Glutamate 5-kinase | ATP + L-Glutamate → ADP + L-Glutamate 5-phosphate | cytosol | 2.7.2.11 | k141_36_74 or k141_41_6 | -
Glutamate-5-semialdehyde dehydrogenase | L-Glutamate 5-phosphate + H+ + NADPH → L-Glutamate 5-semialdehyde + NADP+ + Phosphate | cytosol | 1.2.1.41 | k141_36_74 | -
L-glutamate 5-semialdehyde dehydratase (spontaneous) | L-Glutamate 5-semialdehyde → 1-Pyrroline-5-carboxylate + H2O + H+ | cytosol | - | none (spontaneous) | -
Pyrroline-5-carboxylate reductase | 1-Pyrroline-5-carboxylate + 2 H+ + NADPH → NADP+ + L-Proline | cytosol | 1.5.1.2 | k141_46_38 | -
Pyrroline-5-carboxylate reductase(nadh) | 1-Pyrroline-5-carboxylate + 2 H+ + NADH → NAD+ + L-Proline | cytosol | 1.5.1.2, 1.5.99.8 | k141_46_38 | -
Ornithine transaminase | 2-Oxoglutarate + Ornithine ⇌ L-Glutamate 5-semialdehyde + L-Glutamate | cytosol | 2.6.1.13 | k141_36_103 | -
Glutamate 5 semialdehyde dehydrogenase | L-Glutamate 5-phosphate + H+ + NADH → L-Glutamate 5-semialdehyde + NAD+ + Phosphate | cytosol | 1.2.1.41 | k141_36_74 | -
Succinate-semialdehyde dehydrogenase (NAD) | H2O + NAD+ + Succinic semialdehyde → 2 H+ + NADH + Succinate | cytosol | 1.2.1.16, 1.2.1.24 | k141_36_165 or k141_44_24 | -
Succinate-semialdehyde dehydrogenase (NADP) | H2O + NADP+ + Succinic semialdehyde → 2 H+ + NADPH + Succinate | cytosol | 1.2.1.16, 1.2.1.79 | k141_36_165 or k141_44_24 | -
Acetylornithine deacetylase | N2-Acetyl-L-ornithine + H2O → Acetate + Ornithine | cytosol | 3.5.1.14, 3.5.1.16 | k141_36_105 | -
Ornithine carbamoyltransferase | Carbamoyl phosphate + Ornithine ⇌ L-Citrulline + H+ + Phosphate | cytosol | 2.1.3.3 | k141_36_102 | -
Argininosuccinate synthase | L-Aspartate + ATP + L-Citrulline → AMP + N(omega)-(L-Arginino)succinate + H+ + Diphosphate | cytosol | 6.3.4.5 | k141_36_100 or k141_36_99 | -
Argininosuccinate lyase | N(omega)-(L-Arginino)succinate ⇌ L-Arginine + Fumarate | cytosol | 4.3.2.1 | k141_26_20 or k141_36_100 or k141_36_99 | -
L Arginine pyruvate transaminase | L-Arginine + Pyruvate ⇌ 2-Oxoarginine + L-Alanine | cytosol | 2.6.1.84 | k141_1_80 | -
Adenosylmethionine decarboxylase | S-Adenosyl-L-methionine + H+ → S-Adenosylmethioninamine + CO2 | cytosol | 4.1.1.50 | - | -
Spermidine synthase | S-Adenosylmethioninamine + Putrescine → 5-Methylthioadenosine + H+ + Spermidine | cytosol | 2.5.1.16 | - | -
Methylthioadenosine nucleosidase | 5-Methylthioadenosine + H2O → 5-Methylthio-D-ribose + Adenine | cytosol | 3.2.2.16, 3.2.2.9 | k141_19_173 | -
5-methylthioribose kinase | 5-Methylthio-D-ribose + ATP → 5-Methylthio-5-deoxy-D-ribose 1-phosphate + ADP + H+ | cytosol | 2.7.1.100 | - | -
5-methylthioribose-1-phosphate isomerase | 5-Methylthio-5-deoxy-D-ribose 1-phosphate ⇌ 5-Methylthio-5-deoxy-D-ribulose 1-phosphate | cytosol | 5.3.1.23 | - | -
5-Methylthio-5-deoxy-D-ribulose 1-phosphate dehydratase | 5-Methylthio-5-deoxy-D-ribulose 1-phosphate → 2,3-diketo-5-methylthio-1-phosphopentane + H2O | cytosol | 4.2.1.109 | - | -
Carbamoyl-phosphate synthase (glutamine-hydrolysing) | 2 ATP + L-Glutamine + H2O + Bicarbonate → 2 ADP + Carbamoyl phosphate + L-Glutamate + 2 H+ + Phosphate | cytosol | 6.3.5.5 | k141_13_59 or k141_13_60 or k141_59_17 or (k141_13_59 and k141_13_60) | -
L erythro 4 Hydroxyglutamate2 oxoglutarate aminotransferase | 2-Oxoglutarate + L erythro 4 Hydroxyglutamate → 4 Hydroxy 2 oxoglutarate + L-Glutamate | cytosol | 2.6.1.23 | k141_41_5 | -
L hydroxyproline reductase  NAD | L 1 Pyrroline 3 hydroxy 5 carboxylate + 2 H+ + NADH → Trans 4 Hydroxy L proline + NAD+ | cytosol | 1.5.1.12, 1.5.1.2 | k141_46_38 | -
L hydroxyproline reductase  NADP | L 1 Pyrroline 3 hydroxy 5 carboxylate + 2 H+ + NADPH ⇌ Trans 4 Hydroxy L proline + NADP+ | cytosol | 1.5.1.12, 1.5.1.2 | k141_46_38 | -
Trans-4-Hydroxy-L-proline:NAD+ 5-oxidoreductase Arginine and proline metabolism EC:1.5.1.2 | Trans 4 Hydroxy L proline + NAD+ ⇌ L 1 Pyrroline 3 hydroxy 5 carboxylate + 2 H+ + NADH | cytosol | 1.5.1.12, 1.5.1.2 | k141_46_38 | -
PY5CDHE | L 1 Pyrroline 3 hydroxy 5 carboxylate + 2 H2O + NADP+ → L erythro 4 Hydroxyglutamate + H+ + NADPH | cytosol | - | - | -

Genes: k141_1_75, k141_36_103, k141_36_165, k141_36_104, k141_36_105, k141_47_10, k141_36_106, k141_26_20, k141_36_100, k141_36_99, k141_1_80, k141_13_59, k141_13_60, k141_59_17, k141_41_5, k141_36_74, k141_41_6, k141_46_38, k141_19_173, k141_36_102, k141_44_24